One subsystem of AGORA2 Hafnia alvei FB1, a genome-scale metabolic model of Hafnia alvei FB1, version 2.01: 10 reactions and 9 genes.
Reactions are grouped by the subsystem they have in other AGORA2 strains.

- Acetyl-CoA + Butanoyl-CoA <-> 3-Oxohexanoyl-CoA + CoA in the cytoplasm. acetyl-CoA C-acyltransferase (butanoyl-CoA) (r) (EC 2.3.1.16), encoded by AT03_RS15070 or AT03_RS02110 or AT03_RS05990 or AT03_RS02110 or AT03_RS05990 or AT03_RS15070. MetaNetX MNXR343.
- Acetyl-CoA + Hexanoyl-CoA (n-C6:0CoA) <-> 3-Oxooctanoyl-CoA + CoA in the cytoplasm. acetyl-CoA C-acyltransferase (hexanoyl-CoA) (r) (EC 2.3.1.16), encoded by AT03_RS15070 or AT03_RS05990 or AT03_RS02110. MetaNetX MNXR344.
- Acetyl-CoA + Octanoyl-CoA (n-C8:0CoA) <-> 3-Oxodecanoyl-CoA + CoA in the cytoplasm. acetyl-CoA C-acyltransferase (octanoyl-CoA) (r) (EC 2.3.1.16), encoded by AT03_RS15070 or AT03_RS02110 or AT03_RS05990. MetaNetX MNXR345.
- Acetyl-CoA + Decanoyl-CoA (n-C10:0CoA) <-> 3-Oxododecanoyl-CoA + CoA in the cytoplasm. acetyl-CoA C-acyltransferase (decanoyl-CoA) (r) (EC 2.3.1.16), encoded by AT03_RS05990 or AT03_RS02110 or AT03_RS15070. MetaNetX MNXR346.
- Acetyl-CoA + Dodecanoyl-CoA (n-C12:0CoA) <-> 3-Oxotetradecanoyl-CoA + CoA in the cytoplasm. acetyl-CoA C-acyltransferase (dodecanoyl-CoA) (r) (EC 2.3.1.16), encoded by AT03_RS15070 or AT03_RS02110 or AT03_RS05990. MetaNetX MNXR347.
- Acetyl-CoA + Tetradecanoyl-CoA (n-C14:0CoA) <-> 3-oxopalmitoyl-CoA(4-) + CoA in the cytoplasm. acetyl-CoA C-acyltransferase (tetradecanoyl-CoA) (r) (EC 2.3.1.16), encoded by AT03_RS05990 or AT03_RS02110 or AT03_RS15070. MetaNetX MNXR348.
- acyl carrier protein + Acetyl-CoA <-> Acetyl-ACP + CoA in the cytoplasm. Acetyl Coenzyme A Acp Transacylase (EC 2.3.1.38), encoded by (AT03_RS12945 or AT03_RS06420) and AT03_RS12965. MetaNetX MNXR35617.
- gamma-butyrobetainyl-CoA + NAD+ <-> crotonobetainyl-CoA + H+ + NADH in the cytoplasm. Butyrobetainyl-CoA conversion to crotonobetainyl-CoA, no gene assigned.
- L-Carnitine + crotonobetainyl-CoA <-> L-Carnitinyl-CoA + crotonobetaine in the cytoplasm. crotonobetainyl-CoA: carnitine CoA transferase (EC 2.8.3.21), encoded by AT03_RS19295. MetaNetX MNXR94174.
- acyl carrier protein + Malonyl-CoA <-> CoA + Malonyl-[acyl-carrier protein] in the cytoplasm. Malonyl Coenzyme A-Acp Transacylase (EC 2.3.1.85), encoded by AT03_RS12960 or AT03_RS07090. MetaNetX MNXR35619.

Genes: AT03_RS15070, AT03_RS02110, AT03_RS05990, AT03_RS12945, AT03_RS06420, AT03_RS12965, AT03_RS19295, AT03_RS12960, AT03_RS07090

Subsystem: Fatty acid oxidation